AGORA2 Enterococcus faecium LCT EF258: Aminosugar metabolism
Organism: Enterococcus faecium LCT EF258
15 reactions and 21 genes.

- N-acetyl-D-glucosamine + ATP => N-acetyl-D-glucosamine 6-phosphate(2-) + ADP + H+ in the cytosol. N-Acetylglucosamine Kinase (EC 2.7.1.59), no gene assigned. Rhea 17420; KEGG R01201; MetaNetX MNXR95249.
- N-acetyl-D-glucosamine 6-phosphate(2-) <=> N-Acetyl-D-glucosamine 1-phosphate in the cytosol. Phosphoacetylglucosamine Mutase (EC 5.4.2.3), encoded by WP_002291118.1 or D449_RS0105150. MetaNetX MNXR95250.
- N-Acetyl-D-glucosamine 1-phosphate + H+ + UTP => Diphosphate + UDP-N-acetyl-alpha-D-glucosamine(2-) in the cytosol. UDP-N-Acetylglucosamine Diphosphorylase (EC 2.7.7.23), encoded by 1245478.3.1755_5_4.peg. MetaNetX MNXR105033.
- UDP-N-acetyl-alpha-D-glucosamine(2-) <=> UDP-N-acetyl-D-mannosamine in the cytosol. UDP-N-acetylglucosamine 2-epimerase (EC 5.1.3.14), encoded by D449_RS0112040 or WP_016628559.1. MetaNetX MNXR55976.
- UDP-N-acetyl-D-mannosamine + Undecaprenyl diphospho N-acetyl-glucosamine <=> N-Acetyl-beta-D-mannosaminyl-1,4-N-acetyl-D- glucosaminyldiphosphoundecaprenol + H+ + UDP in the cytosol. beta-1,4-N-acetylmannosaminyltransferase (EC 2.4.1.187), encoded by D449_RS0112080. MetaNetX MNXR71097.
- H2O + UDP-N-acetyl-alpha-D-glucosamine(2-) <=> N-acetyl-D-mannosamine + H+ + UDP in the cytosol. UDP-N-acetyl-D-glucosamine 2-epimerase (Hydrolysis) (EC 3.2.1.183, 5.1.3.14, 5.1.3.7), encoded by D449_RS0112040 or WP_016628559.1. KEGG R00414; MetaNetX MNXR105025.
- N-acetyl-D-mannosamine + H2O + Phosphoenolpyruvate => N-acetylneuraminate + phosphate in the cytosol. N-acetylneuraminate synthase (EC 2.5.1.56, 4.1.3.19), encoded by WP_002292731.1. MetaNetX MNXR26433.
- N-acetyl-D-mannosamine + ATP => N-acetyl-D-mannosamine 6-phosphate(2-) + ADP + H+ in the cytosol. N-Acetyl-D-Mannosamine Kinase (EC 2.7.1.60), encoded by WP_002292785.1 or D449_RS0101555. Rhea 25256; KEGG R02705; MetaNetX MNXR95805.
- N-acetyl-D-mannosamine 6-phosphate(2-) + H2O + Phosphoenolpyruvate => N-Acetylneuraminate 9-phosphate + phosphate in the cytosol. N-Acetylneuraminate 9-Phosphate Pyruvate-Lyase (Pyruvate-Phosphorylating) (EC 2.5.1.57), encoded by WP_002292731.1. MetaNetX MNXR95288.
- UDP-N-acetyl-alpha-D-glucosamine(2-) <=> UDP-N-acetyl-D-galactosamine(2-) in the cytosol. UDP-N-Acetylglucosamine 4-Epimerase (EC 5.1.3.7), encoded by E6A31_RS04080 or D449_RS0108470 or D449_RS0111235. MetaNetX MNXR55978.
- Phosphoenolpyruvate + UDP-N-acetyl-alpha-D-glucosamine(2-) <=> phosphate + UDP-N-acetyl-3-O-(1-carboxyvinyl)-D-glucosamine in the cytosol. UDP-N-acetylglucosamine 1-carboxyvinyltransferase (EC 2.5.1.7), encoded by D449_RS0112865 or D449_RS0101575 or WP_002335509.1 or WP_002308580.1. MetaNetX MNXR55980.
- N-acetyl-D-glucosamine 6-phosphate(2-) + H2O => Acetate + D-Glucosamine 6-phosphate in the cytosol. N-Acetylglucosamine-6-Phosphate Deacetylase (EC 3.5.1.25), encoded by WP_002292705.1 or D449_RS0106190. Rhea 22939; KEGG R02059; MetaNetX MNXR95528.
- D-Glucosamine 6-phosphate + H2O => D-Fructose 6-phosphate + Ammonium in the cytosol. Glucosamine-6-Phosphate Deaminase (EC 3.5.99.6), encoded by D449_RS0110050 or WP_016853203.1. Rhea 12175; KEGG R00765; MetaNetX MNXR99905.
- D-Fructose 6-phosphate + L-glutamine => D-Glucosamine 6-phosphate + L-glutamate in the cytosol. Glutamine-Fructose-6-Phosphate Transaminase (EC 2.6.1.16), encoded by 1245478.3.1550.peg. MetaNetX MNXR100107.
- UDP-glucosamine <=> UDP-galactosamine in the cytosol. UDPglucosamine 4-epimerase, encoded by D449_RS0108470 or E6A31_RS04080 or D449_RS0111235.

Genes: WP_002291118.1, D449_RS0105150, WP_002292731.1, WP_002292705.1, D449_RS0106190, WP_002292785.1, D449_RS0101555, D449_RS0108470, E6A31_RS04080, D449_RS0111235, D449_RS0110050, WP_016853203.1, 1245478.3.1550.peg, D449_RS0112080, D449_RS0112040, WP_016628559.1, D449_RS0112865, D449_RS0101575, WP_002335509.1, WP_002308580.1, 1245478.3.1755_5_4.peg